pyrrolnitrin biosynthesis in an organism or community that the file does not name
Subsystem of metaCycRxns (SysBioChalmers/RAVEN), a genome-scale metabolic model of an organism or community that the file does not name. It holds 4 reactions.

reaction | equation | compartment | EC | gene rule | PMID
RXN-10842: L-tryptophan:FADH2 oxidoreductase (7-halogenating) | Cl- + FADH2 + O2 + L-Tryptophan → (2S)-2-azaniumyl-3-(7-chloro-1H-indol-3-yl)propanoate + FAD + 2 H2O | several | 1.14.19.9 | - | -
RXN-11795: monodechloroaminopyrrolnitrin synthase | (2S)-2-azaniumyl-3-(7-chloro-1H-indol-3-yl)propanoate + A(H2) + O2 → an oxidized electron carrier + CO2 + 2-chloro-6-(1H-pyrrol-3-yl)aniline + 2 H2O | several | - | - | -
RXN-11793: monodechloroaminopyrrolnitrin halogenase | Cl- + 2-chloro-6-(1H-pyrrol-3-yl)aniline + FADH2 + O2 → 2-chloro-6-(4-chloro-1H-pyrrol-3-yl)aniline + FAD + 2 H2O | several | - | - | -
RXN-11794: aminopyrrolnitrin oxygenase | 2-chloro-6-(4-chloro-1H-pyrrol-3-yl)aniline + NADH-P-OR-NOP + 2 O2 + H+ → Pyrrolnitrin + NAD(P)+ + 2 H2O | several | - | - | -